Flavonoid, isoflavonoid, and polyphenol metabolism in Helicobacter pylori Hp H 44
Subsystem of AGORA2 Helicobacter pylori Hp H 44, a genome-scale metabolic model of Helicobacter pylori Hp H 44, version 2.01. It holds 13 reactions and 8 genes.
Reactions are grouped by the subsystem they have in other AGORA2 strains.

1. Gamma-Coniceine reductase (GCNCNR)
   gamma-Coniceine + NADPH ⇌ Coniine + NADP+  (cytoplasm)
   Genes: WP_001169416.1

2. hydroxycinnamoyl-CoA:anthocyanidin 3,5-diglucoside 5-O-glucoside-6-O-hydroxycinnamoyltransferase (HCCOAHCLT)
   Caffeoyl-CoA + Pelargonidin 3,5-di-beta-D-glucoside ⇌ CoA + H+ + Pelargonidin 3-glucoside 5-caffeoylglucoside  (cytoplasm)
   Genes: AYS73_RS03595

3. hydroxycinnamoyl-CoA:anthocyanidin 3,5-diglucoside 5-O-glucoside-6-O-hydroxycinnamoyltransferase (HCCOAHCMLT)
   Caffeoyl-CoA + Delphinidin 3,5-diglucoside ⇌ CoA + Delphinidin 3-glucoside 5-caffoyl-glucoside + H+  (cytoplasm)
   Genes: AYS73_RS03595

4. hydroxycinnamoyl-CoA:anthocyanidin 3,5-diglucoside 5-O-glucoside-6-O-hydroxycinnamoyltransferase (HCCOAHCT)
   4-coumaroyl-CoA(4-) + Pelargonidin 3,5-di-beta-D-glucoside ⇌ Pelargonidin 3-O-beta-D-glucoside 5-O-(6-coumaroyl-beta-D-glucoside) + CoA  (cytoplasm)
   Genes: AYS73_RS03595

5. hydroxycinnamoyl-CoA:anthocyanidin 3,5-diglucoside 5-O-glucoside-6-O-hydroxycinnamoyltransferase (HCLCOAHCT)
   4-coumaroyl-CoA(4-) + Delphinidin 3,5-diglucoside ⇌ Delphinidin 3-O-beta-D-glucoside 5-O-(6-coumaroyl-beta-D-glucoside) + CoA  (cytoplasm)
   Genes: AYS73_RS03595

6. hydroxycinnamoyl-CoA:anthocyanidin 3,5-diglucoside 5-O-glucoside-6-O-hydroxycinnamoyltransferase (HCMLCOAHCLT)
   Caffeoyl-CoA + Cyanin ⇌ Cyanidin 3-glucoside 5-caffeoylglucoside + CoA + H+  (cytoplasm)
   Genes: AYS73_RS03595

7. hydroxycinnamoyl-CoA:anthocyanidin 3,5-diglucoside 5-O-glucoside-6-O-hydroxycinnamoyltransferase (HCMLCOAHCT)
   4-coumaroyl-CoA(4-) + Cyanin ⇌ Cyanidin 3-O-beta-D-glucoside 5-O-(6-coumaroyl-beta-D-glucoside) + CoA  (cytoplasm)
   Genes: AYS73_RS03595

8. Malonyl-CoA:anthranilate N-malonyltransferase (MCOAMT)
   anthranilate + Malonyl-CoA ⇌ CoA + N-Malonylanthranilate  (cytoplasm)
   Genes: AYS73_RS03335

9. S-adenosyl-L-methionine:16-methoxy-2,3-dihydro-3-hydroxytabersonine N-methyltransferase (MDHHTMT)
   16-Methoxy-2,3-dihydro-3-hydroxytabersonine + S-Adenosyl-L-methionine ⇌ S-Adenosyl-L-homocysteine + Deacetoxyvindoline + H+  (cytoplasm)
   Genes: WP_000062723.1 or AYS73_RS02270

10. S-Adenosyl-L-methionine:5,7,4-trihydroxyflavone 4-O-methyltransferase (SMTHFMT)
   S-Adenosyl-L-methionine + Apigenin ⇌ Acacetin + S-Adenosyl-L-homocysteine + H+  (cytoplasm)
   Genes: AYS73_RS04130

11. (R)-mandelate:NAD+ 2-oxidoreductase (MNDLTOR)
   NAD+ + (R)-Mandelate ⇌ Benzoylformate + H+ + NADH  (cytoplasm)
   Genes: AYS73_RS06250 or WP_000860890.1

12. (R)-(+)-Citronellal:NAD+ Oxidoreductase (RCTRNLOR)
   H2O + NAD+ + (R)-(+)-Citronellal ⇌ Citronellate + 2 H+ + NADH  (cytoplasm)
   Genes: AYS73_RS06250 or WP_000860890.1

13. (S)-(-)-Citronellal:NAD+ Oxidoreductase (SCTRNLOR)
   H2O + NAD+ + (S)-3,7-Dimethyloct-6-enal ⇌ Citronellate + 2 H+ + NADH  (cytoplasm)
   Genes: WP_000860890.1 or AYS73_RS06250